One subsystem of iPfu, Genome-scale metabolic model of Pyrococcus furiosus Strain DSM 3638 (zhanglab/GEM-iPfu), a genome-scale metabolic model of an organism or community that the file does not name: 3 reactions and 1 gene.

- 2 H2O + NADP -> Phosphate + Proton (H+) + Nicotinamide + ADP-ribose in the cytosol. Thermal degradation of NADP+, no gene assigned. PMID 20803196, 28652302. "degradation at 50 oC"
- H2O + Nicotinamide <-> Ammonia + Nicotinate in the cytosol. Nicotinamide deamidase (Nm deamidase) (EC 3.5.1.19), encoded by PF1105. PMID 29555696.
- H2O + NAD -> Proton (H+) + Nicotinamide + ADP-ribose in the cytosol. Thermal degradation of NAD+, no gene assigned. PMID 20803196, 28652302. "have been proved by Literature"

Subsystem: "Nicotinate and nicotinamide metabolism"